# Viral life cycle - HIV-1 - Mycobacterium tuberculosis CCDC5079
KEGG pathway mtur03250
Organism: Mycobacterium tuberculosis CCDC5079 (Prokaryotes > Bacteria > Actinomycetota > Mycobacterium)
Projected from a reference pathway through KEGG orthologs, so not all of it need apply to this organism.
Class: Genetic Information Processing > Information processing in viruses

[Genes]
- ppiA (CFBS_0013): iron-regulated peptidyl-prolyl-cis-trans-isomerase A [K03767; EC 5.2.1.8]
